Pathway: Glycolysis / Gluconeogenesis - Streptococcus sp. KHUD_015
KEGG pathway stku00010
Organism: Streptococcus sp. KHUD_015
Projected from a reference pathway through KEGG orthologs, so not all of it need apply to this organism.
Only part of this genome's gene assignments is listed here.
Class: Metabolism > Carbohydrate metabolism

## Reactions
- D-Fructose 6-phosphate => D-Fructose 1,6-bisphosphate. ATP + D-Fructose 6-phosphate <=> ADP + D-Fructose 1,6-bisphosphate (R00756, EC 2.7.1.11). Catalysed by 6-phosphofructokinase 1: pfkA (ACORHU_04270).
- Glycerone phosphate <=> D-Glyceraldehyde 3-phosphate. D-Glyceraldehyde 3-phosphate <=> Glycerone phosphate (R01015, EC 5.3.1.1). Catalysed by triosephosphate isomerase (TIM): tpiA (ACORHU_02610).
- Phosphoenolpyruvate => Pyruvate. ATP + Pyruvate <=> ADP + Phosphoenolpyruvate (R00200, EC 2.7.1.40). Catalysed by pyruvate kinase: pyk (ACORHU_04275).
- Enzyme N6-(dihydrolipoyl)lysine <=> Enzyme N6-(lipoyl)lysine. Enzyme N6-(dihydrolipoyl)lysine + NAD+ <=> Enzyme N6-(lipoyl)lysine + NADH + H+ (R07618, EC 1.8.1.4). Catalysed by dihydrolipoyl dehydrogenase: lpdA (ACORHU_04545).
- Ethanol <=> Acetaldehyde. Ethanol + NAD+ <=> Acetaldehyde + NADH + H+ (R00754, EC 1.1.1.1). Catalysed by acetaldehyde dehydrogenase / alcohol dehydrogenase: adhE (ACORHU_09225).
